Saccha (anicetdji/metabolic-modelling): Folate Metabolism
Organism: Escherichia coli str. K-12 substr. MG1655
9 reactions and 10 genes.
The model file names no subsystems; reactions are grouped by the subsystem or pathway that their identifiers have in BiGG, VMH, KEGG or MetaCyc, so a group may be only a fragment of its pathway.

1. Glycolaldehyde dehydrogenase (GCALDD), EC 1.2.1.21
   Glycolaldehyde + H2O + NAD+ => Glycolate + 2 H+ + NADH  (cytosol)
   Genes: aldA

2. Aminomethyltransferase (FOMETRi), EC 2.1.2.10
   5-Formyltetrahydrofolate + H+ => H2O + 5,10-Methenyltetrahydrofolate  (cytosol)
   Genes: fau

3. Methenyltetrahydrofolate cyclohydrolase (MTHFC), EC 1.5.1.15, 3.5.4.9
   H2O + 5,10-Methenyltetrahydrofolate <=> 10-Formyltetrahydrofolate + H+  (cytosol)
   Genes: folD

4. Formyltetrahydrofolate deformylase (FTHFD), EC 3.5.1.10
   10-Formyltetrahydrofolate + H2O => Formate + H+ + 5,6,7,8-Tetrahydrofolate  (cytosol)
   Genes: purU

5. Formate-tetrahydrofolate ligase (FTHFLi), EC 6.3.4.3
   ATP + Formate + 5,6,7,8-Tetrahydrofolate => 10-Formyltetrahydrofolate + ADP + Phosphate  (cytosol)

6. Glycine Cleavage System (GLYCL), EC 1.4.4.2, 1.8.1.4, 2.1.2.10
   Glycine + NAD+ + 5,6,7,8-Tetrahydrofolate => CO2 + 5,10-Methylenetetrahydrofolate + NADH + Ammonium  (cytosol)
   Genes: gcvH and gcvP and lpd and gcvT

7. Methylenetetrahydrofolate dehydrogenase (NADP) (MTHFD), EC 1.5.1.5
   5,10-Methylenetetrahydrofolate + NADP+ <=> 5,10-Methenyltetrahydrofolate + NADPH  (cytosol)
   Genes: folD

8. Tetrahydrofolate aminomethyltransferase (THFAT), EC 2.1.2.10
   H2O + 5,10-Methenyltetrahydrofolate => 5-Formyltetrahydrofolate + H+  (cytosol)
   Genes: glyA

9. 5,10-methylenetetrahydrofolate reductase (NADH) (MTHFR2), EC 1.5.1.20
   2 H+ + 5,10-Methylenetetrahydrofolate + NADH => 5-Methyltetrahydrofolate + NAD+  (cytosol)
   Genes: metF

Genes: fau, purU, aldA, gcvH, gcvP, lpd, gcvT, folD, metF, glyA